Biosynthesis of cofactors - Mycobacteroides abscessus ATCC 19977 (part 2 of 2)
KEGG pathway mab01240
Organism: Mycobacteroides abscessus ATCC 19977 (Prokaryotes > Bacteria > Actinomycetota > Mycobacteroides)
Derived from the reference map by orthology, which does not show that the pathway is active here.

[Riboflavin biosynthesis, plants and bacteria, GTP => riboflavin/FMN/FAD (module M00125, partly present)]
3. 5-Amino-6-(5'-phosphoribosylamino)uracil => 5-Amino-6-(5'-phospho-D-ribitylamino)uracil. 5-Amino-6-(5'-phospho-D-ribitylamino)uracil + NADP+ <=> 5-Amino-6-(5'-phosphoribosylamino)uracil + NADPH + H+ (R03458, EC 1.1.1.193). Catalysed by diaminohydroxyphosphoribosylaminopyrimidine deaminase / 5-amino-6-(5-phosphoribosylamino)uracil reductase: MAB_2808c.
4. 5-Amino-6-(5'-phospho-D-ribitylamino)uracil => 5-Amino-6-(1-D-ribitylamino)uracil. Reaction R07280. No gene is listed for this step.
5. New starting compound: D-Ribulose 5-phosphate => L-3,4-Dihydroxybutan-2-one 4-phosphate. D-Ribulose 5-phosphate <=> L-3,4-Dihydroxybutan-2-one 4-phosphate + Formate (R07281, EC 4.1.99.12). Catalysed by 3,4-dihydroxy 2-butanone 4-phosphate synthase / GTP cyclohydrolase II: MAB_2796c.
6. 5-Amino-6-(1-D-ribitylamino)uracil + L-3,4-Dihydroxybutan-2-one 4-phosphate => 6,7-Dimethyl-8-(D-ribityl)lumazine. 5-Amino-6-(1-D-ribitylamino)uracil + L-3,4-Dihydroxybutan-2-one 4-phosphate <=> 6,7-Dimethyl-8-(D-ribityl)lumazine + 2 H2O + Orthophosphate (R04457, EC 2.5.1.78). Catalysed by 6,7-dimethyl-8-ribityllumazine synthase: MAB_2795c.
7. 6,7-Dimethyl-8-(D-ribityl)lumazine => Riboflavin. 2 6,7-Dimethyl-8-(D-ribityl)lumazine <=> Riboflavin + 5-Amino-6-(1-D-ribitylamino)uracil (R00066, EC 2.5.1.9). Catalysed by riboflavin synthase: MAB_2797c.
8. Riboflavin => FMN. ATP + Riboflavin <=> ADP + FMN (R00549, EC 2.7.1.26). Catalysed by riboflavin kinase / FMN adenylyltransferase: MAB_3109c.
9. FMN => FAD. ATP + FMN <=> Diphosphate + FAD (R00161, EC 2.7.7.2). Catalysed by riboflavin kinase / FMN adenylyltransferase: MAB_3109c.

[Menaquinone biosynthesis, chorismate (+ polyprenyl-PP) => menaquinol (module M00116, partly present)]
1. Chorismate <=> Isochorismate. Reaction R01717. No gene is listed for this step.
2. Isochorismate => 2-Succinyl-5-enolpyruvyl-6-hydroxy-3-cyclohexene-1-carboxylate. Isochorismate + 2-Oxoglutarate <=> 2-Succinyl-5-enolpyruvyl-6-hydroxy-3-cyclohexene-1-carboxylate + CO2 (R08165, EC 2.2.1.9). Catalysed by 2-succinyl-5-enolpyruvyl-6-hydroxy-3-cyclohexene-1-carboxylate synthase: MAB_3933c.
3. 2-Succinyl-5-enolpyruvyl-6-hydroxy-3-cyclohexene-1-carboxylate => (1R,6R)-6-Hydroxy-2-succinylcyclohexa-2,4-diene-1-carboxylate. Reaction R08166. No gene is listed for this step.
4. (1R,6R)-6-Hydroxy-2-succinylcyclohexa-2,4-diene-1-carboxylate => 2-Succinylbenzoate. 2-Succinylbenzoate + H2O <=> (1R,6R)-6-Hydroxy-2-succinylcyclohexa-2,4-diene-1-carboxylate (R04031, EC 4.2.1.113). Catalysed by o-succinylbenzoate synthase: MAB_3935c.
5. 2-Succinylbenzoate => 2-Succinylbenzoyl-CoA. ATP + 2-Succinylbenzoate + CoA <=> AMP + Diphosphate + 2-Succinylbenzoyl-CoA (R04030, EC 6.2.1.26). Catalysed by o-succinylbenzoate---CoA ligase: MAB_3952.
6. 2-Succinylbenzoyl-CoA => 1,4-Dihydroxy-2-naphthoyl-CoA. 2-Succinylbenzoyl-CoA <=> 1,4-Dihydroxy-2-naphthoyl-CoA + H2O (R07263, EC 4.1.3.36). Catalysed by naphthoate synthase: MAB_3945.
7. 1,4-Dihydroxy-2-naphthoyl-CoA => 1,4-Dihydroxy-2-naphthoate. 1,4-Dihydroxy-2-naphthoyl-CoA + H2O <=> 1,4-Dihydroxy-2-naphthoate + CoA (R07262, EC 3.1.2.28). Catalysed by 1,4-dihydroxy-2-naphthoyl-CoA hydrolase: MAB_2418.
8. 1,4-Dihydroxy-2-naphthoate + all-trans-Polyprenyl diphosphate => Demethylmenaquinol. all-trans-Polyprenyl diphosphate + 1,4-Dihydroxy-2-naphthoate <=> Demethylmenaquinol + Diphosphate + CO2 (R10757, EC 2.5.1.74). Catalysed by 1,4-dihydroxy-2-naphthoate polyprenyltransferase: MAB_3958.
9. Demethylmenaquinol => Menaquinol. Demethylmenaquinol + S-Adenosyl-L-methionine <=> Menaquinol + S-Adenosyl-L-homocysteine (R09736, EC 2.1.1.163). Catalysed by demethylmenaquinone methyltransferase / 2-methoxy-6-polyprenyl-1,4-benzoquinol methylase: MAB_3930c.

[De novo pyrimidine biosynthesis, glutamine (+ PRPP) => UMP (module M00051, partly present)]
1. L-Glutamine => Carbamoyl phosphate. 2 ATP + L-Glutamine + HCO3- + H2O <=> 2 ADP + Orthophosphate + L-Glutamate + Carbamoyl phosphate (R00575, EC 6.3.5.5). Catalysed by carbamoyl-phosphate synthase large subunit: MAB_2827c; carbamoyl-phosphate synthase small subunit: MAB_2828c.
2. Carbamoyl phosphate => N-Carbamoyl-L-aspartate. Carbamoyl phosphate + L-Aspartate <=> Orthophosphate + N-Carbamoyl-L-aspartate (R01397, EC 2.1.3.2). Catalysed by aspartate carbamoyltransferase catalytic subunit: MAB_2831c.
3. N-Carbamoyl-L-aspartate => (S)-Dihydroorotate. (S)-Dihydroorotate + H2O <=> N-Carbamoyl-L-aspartate (R01993, EC 3.5.2.3). Catalysed by dihydroorotase: MAB_2830c.
4. (S)-Dihydroorotate => Orotate. (S)-Dihydroorotate + Quinone <=> Orotate + Hydroquinone (R01868, EC 1.3.5.2). Catalysed by dihydroorotate dehydrogenase: MAB_2104c.
5. Orotate + 5-Phospho-alpha-D-ribose 1-diphosphate => Orotidine 5'-phosphate. Orotidine 5'-phosphate + Diphosphate <=> Orotate + 5-Phospho-alpha-D-ribose 1-diphosphate (R01870, EC 2.4.2.10). Catalysed by orotate phosphoribosyltransferase: MAB_4260c.
6. Orotidine 5'-phosphate => UMP. Orotidine 5'-phosphate <=> UMP + CO2 (R00965, EC 4.1.1.23). Catalysed by orotidine-5'-phosphate decarboxylase: MAB_2826c.

[Thiamine biosynthesis, prokaryotes, AIR (+ DXP/glycine) => TMP/TPP (module M00895, partly present)]
1. Sulfur-carrier protein => Adenylyl-[sulfur-carrier protein]. Reaction R07459. No gene is listed for this step.
2. Adenylyl-[sulfur-carrier protein] => Thiocarboxy-[sulfur-carrier protein]. Reaction R07461. No gene is listed for this step.
3. New starting compound: Glycine => Iminoglycine. Glycine + Oxygen <=> Iminoglycine + Hydrogen peroxide (R07463, EC 1.4.3.19). Catalysed by glycine oxidase: MAB_4218c.
4. 1-Deoxy-D-xylulose 5-phosphate + Iminoglycine + Thiocarboxy-[sulfur-carrier protein] => 2-[(2R,5Z)-2-Carboxy-4-methylthiazol-5(2H)-ylidene]ethyl phosphate. 1-Deoxy-D-xylulose 5-phosphate + Iminoglycine + Thiocarboxy-[sulfur-carrier protein] <=> 2-[(2R,5Z)-2-Carboxy-4-methylthiazol-5(2H)-ylidene]ethyl phosphate + Sulfur-carrier protein + 2 H2O (R10247, EC 2.8.1.10). Catalysed by thiazole synthase: MAB_4216c.
5. 2-[(2R,5Z)-2-Carboxy-4-methylthiazol-5(2H)-ylidene]ethyl phosphate => 2-(2-Carboxy-4-methylthiazol-5-yl)ethyl phosphate. Reaction R09977. No gene is listed for this step.
6. New starting compound: Aminoimidazole ribotide => 4-Amino-2-methyl-5-(phosphooxymethyl)pyrimidine. Aminoimidazole ribotide + S-Adenosyl-L-methionine <=> 4-Amino-2-methyl-5-(phosphooxymethyl)pyrimidine + 5'-Deoxyadenosine + L-Methionine + Formate + CO (R03472, EC 4.1.99.17). Catalysed by phosphomethylpyrimidine synthase: MAB_4196.
7. 4-Amino-2-methyl-5-(phosphooxymethyl)pyrimidine => 4-Amino-5-hydroxymethyl-2-methylpyrimidine diphosphate. ATP + 4-Amino-2-methyl-5-(phosphooxymethyl)pyrimidine <=> ADP + 4-Amino-5-hydroxymethyl-2-methylpyrimidine diphosphate (R04509, EC 2.7.4.7). Catalysed by hydroxymethylpyrimidine/phosphomethylpyrimidine kinase: MAB_4197.
8. 4-Amino-5-hydroxymethyl-2-methylpyrimidine diphosphate + 2-(2-Carboxy-4-methylthiazol-5-yl)ethyl phosphate => Thiamin monophosphate. 4-Amino-5-hydroxymethyl-2-methylpyrimidine diphosphate + 2-(2-Carboxy-4-methylthiazol-5-yl)ethyl phosphate <=> Thiamin monophosphate + Diphosphate + CO2 (R10712, EC 2.5.1.3). Catalysed by thiamine-phosphate pyrophosphorylase: MAB_4219.
9. Thiamin monophosphate => Thiamin diphosphate. ATP + Thiamin monophosphate <=> ADP + Thiamin diphosphate (R00617, EC 2.7.4.16). Catalysed by thiamine-monophosphate kinase: MAB_3284c.

[Molybdenum cofactor biosynthesis, GTP => molybdenum cofactor (module M00880, partly present)]
1. GTP => (8S)-3',8-Cyclo-7,8-dihydroguanosine 5'-triphosphate. GTP + S-Adenosyl-L-methionine + Reduced acceptor <=> (8S)-3',8-Cyclo-7,8-dihydroguanosine 5'-triphosphate + 5'-Deoxyadenosine + L-Methionine + Acceptor (R09394, EC 4.1.99.22). Catalysed by GTP 3',8-cyclase: MAB_0871c.
2. (8S)-3',8-Cyclo-7,8-dihydroguanosine 5'-triphosphate => Precursor Z. (8S)-3',8-Cyclo-7,8-dihydroguanosine 5'-triphosphate + H2O <=> Precursor Z + Diphosphate (R11372, EC 4.6.1.17). Catalysed by cyclic pyranopterin monophosphate synthase: MAB_0864.
3. Precursor Z => Molybdopterin. Precursor Z + 2 Thiocarboxy-[sulfur-carrier protein] <=> Molybdopterin + 2 Sulfur-carrier protein (R09395, EC 2.8.1.12). Catalysed by molybdopterin synthase catalytic subunit: MAB_0866.
4. Molybdopterin => Adenylated molybdopterin. Reaction R09726. No gene is listed for this step.
5. Adenylated molybdopterin => Molybdoenzyme molybdenum cofactor. Adenylated molybdopterin + Molybdate <=> Molybdoenzyme molybdenum cofactor + AMP + H2O (R09735, EC 2.10.1.1). Catalysed by molybdopterin molybdotransferase: MAB_0640c, MAB_1087.

[C1-unit interconversion, prokaryotes (module M00140, partly present)]
1. Tetrahydrofolate => 5,10-Methylenetetrahydrofolate. 5,10-Methylenetetrahydrofolate + Glycine + H2O <=> Tetrahydrofolate + L-Serine (R00945, EC 2.1.2.1). Catalysed by glycine hydroxymethyltransferase: MAB_1236.
2. 5,10-Methylenetetrahydrofolate <=> 5,10-Methenyltetrahydrofolate. 5,10-Methylenetetrahydrofolate + NADP+ <=> 5,10-Methenyltetrahydrofolate + NADPH (R01220, EC 1.5.1.5). Catalysed by methylenetetrahydrofolate dehydrogenase (NADP+) / methenyltetrahydrofolate cyclohydrolase: MAB_3692c.
3. 5,10-Methenyltetrahydrofolate <=> 10-Formyltetrahydrofolate. 5,10-Methenyltetrahydrofolate + H2O <=> 10-Formyltetrahydrofolate + H+ (R01655, EC 3.5.4.9). Catalysed by methylenetetrahydrofolate dehydrogenase (NADP+) / methenyltetrahydrofolate cyclohydrolase: MAB_3692c.
4. 10-Formyltetrahydrofolate => Tetrahydrofolate. Reaction R00943. No gene is listed for this step.

[Further reactions]
- Cobalt-sirohydrochlorin => Cobalt-factor III. Cobalt-sirohydrochlorin + S-Adenosyl-L-methionine <=> Cobalt-factor III + S-Adenosyl-L-homocysteine (R05808, EC 2.1.1.151). Catalysed by precorrin-2 C20-methyltransferase / precorrin-3B C17-methyltransferase: MAB_2198c.
- Cobalt-precorrin 4 => Cobalt-precorrin 5A. Cobalt-precorrin 4 + S-Adenosyl-L-methionine <=> Cobalt-precorrin 5A + S-Adenosyl-L-homocysteine (R05810, EC 2.1.1.271). Catalysed by precorrin-4/cobalt-precorrin-4 C11-methyltransferase: MAB_2196.
- Cobalt-precorrin 6 => Cobalt-dihydro-precorrin 6. Cobalt-precorrin 6 + NADH + H+ <=> Cobalt-dihydro-precorrin 6 + NAD+ (R05812, EC 1.3.1.106). Catalysed by precorrin-6A/cobalt-precorrin-6A reductase: MAB_2197.
- Cobalt-dihydro-precorrin 6 => Cobalt-precorrin 7. Cobalt-dihydro-precorrin 6 + S-Adenosyl-L-methionine <=> Cobalt-precorrin 7 + S-Adenosyl-L-homocysteine + CO2 (R07774, EC 2.1.1.196). Catalysed by precorrin-6B C5,15-methyltransferase / cobalt-precorrin-6B C5,C15-methyltransferase: MAB_2195.
- Cobalt-precorrin 7 => Cobalt-precorrin 8. Cobalt-precorrin 7 + S-Adenosyl-L-methionine <=> Cobalt-precorrin 8 + S-Adenosyl-L-homocysteine (R07775, EC 2.1.1.289). Catalysed by precorrin-6B C5,15-methyltransferase / cobalt-precorrin-6B C5,C15-methyltransferase: MAB_2195.
- Cobalt-precorrin 8 <=> Cobyrinate (R05814, EC 5.4.99.60). Catalysed by precorrin-8X/cobalt-precorrin-8 methylmutase: MAB_2199c.
- Cobyrinate => Cob(II)yrinate a,c diamide. Cobyrinate + 2 L-Glutamine + 2 ATP + 2 H2O <=> Cob(II)yrinate a,c diamide + 2 L-Glutamate + 2 ADP + 2 Orthophosphate (R05815, EC 6.3.5.11). Catalysed by cobyrinic acid a,c-diamide synthase: MAB_3155c.
- Malonyl-[acp] methyl ester => 3-Ketoglutaryl-[acp] methyl ester. Malonyl-[acp] methyl ester + Malonyl-[acyl-carrier protein] <=> 3-Ketoglutaryl-[acp] methyl ester + CO2 + Acyl-carrier protein (R10115, EC 2.3.1.179). Catalysed by 3-oxoacyl-[acyl-carrier-protein] synthase II: MAB_2028, MAB_2030.
- 3-Ketoglutaryl-[acp] methyl ester => 3-Hydroxyglutaryl-[acp] methyl ester. 3-Ketoglutaryl-[acp] methyl ester + NADPH + H+ <=> 3-Hydroxyglutaryl-[acp] methyl ester + NADP+ (R10116, EC 1.1.1.100). Catalysed by 3-oxoacyl-[acyl-carrier protein] reductase: MAB_0598, MAB_0952, MAB_2032, MAB_4443.
- Glutaryl-[acp] methyl ester => 3-Ketopimeloyl-[acp] methyl ester. Glutaryl-[acp] methyl ester + Malonyl-[acyl-carrier protein] <=> 3-Ketopimeloyl-[acp] methyl ester + CO2 + Acyl-carrier protein (R10119, EC 2.3.1.179). Catalysed by 3-oxoacyl-[acyl-carrier-protein] synthase II: MAB_2028, MAB_2030.
- 3-Ketopimeloyl-[acp] methyl ester => 3-Hydroxypimeloyl-[acp] methyl ester. 3-Ketopimeloyl-[acp] methyl ester + NADPH + H+ <=> 3-Hydroxypimeloyl-[acp] methyl ester + NADP+ (R10120, EC 1.1.1.100). Catalysed by 3-oxoacyl-[acyl-carrier protein] reductase: MAB_0598, MAB_0952, MAB_2032, MAB_4443.
- 4-Hydroxy-3-polyprenylbenzoate => 2-Polyprenylphenol. 2-Polyprenylphenol + CO2 <=> 4-Hydroxy-3-polyprenylbenzoate (R04985, EC 4.1.1.98). Catalysed by flavin prenyltransferase: MAB_2766.
- 2-Methoxy-6-all-trans-polyprenyl-1,4-benzoquinol => 5-Methoxy-2-methyl-3-(all-trans-polyprenyl)benzene-1,4-diol. S-Adenosyl-L-methionine + 2-Methoxy-6-all-trans-polyprenyl-1,4-benzoquinol <=> S-Adenosyl-L-homocysteine + 5-Methoxy-2-methyl-3-(all-trans-polyprenyl)benzene-1,4-diol (R09737, EC 2.1.1.201). Catalysed by demethylmenaquinone methyltransferase / 2-methoxy-6-polyprenyl-1,4-benzoquinol methylase: MAB_3930c.
- D-Fructose 6-phosphate => D-Mannose 6-phosphate. D-Mannose 6-phosphate <=> D-Fructose 6-phosphate (R00772, EC 5.3.1.8). Catalysed by mannose-6-phosphate isomerase: MAB_3601c.
- D-Mannose 1-phosphate => GDP-mannose. GTP + D-Mannose 1-phosphate <=> Diphosphate + GDP-mannose (R00885, EC 2.7.7.13). Catalysed by mannose-1-phosphate guanylyltransferase: MAB_3611c.
- D-Glucose 1-phosphate => UDP-glucose. UTP + D-Glucose 1-phosphate <=> Diphosphate + UDP-glucose (R00289, EC 2.7.7.9). Catalysed by UTP--glucose-1-phosphate uridylyltransferase: MAB_1086.
- UDP-glucose => UDP-glucuronate. UDP-glucose + H2O + 2 NAD+ <=> UDP-glucuronate + 2 NADH + 2 H+ (R00286, EC 1.1.1.22). Catalysed by UDPglucose 6-dehydrogenase: MAB_4295c.
- 2-Oxo-3-hydroxy-4-phosphobutanoate <=> O-Phospho-4-hydroxy-L-threonine. O-Phospho-4-hydroxy-L-threonine + 2-Oxoglutarate <=> 2-Oxo-3-hydroxy-4-phosphobutanoate + L-Glutamate (R05085, EC 2.6.1.52). Catalysed by phosphoserine aminotransferase: MAB_0928c.
- Pyridoxine phosphate => Pyridoxal phosphate. Pyridoxine phosphate + Oxygen <=> Hydrogen peroxide + Pyridoxal phosphate (R00278, EC 1.4.3.5). Catalysed by pyridoxamine 5'-phosphate oxidase: MAB_0933, MAB_3823.
- Thiamin monophosphate => Thiamine. Thiamin monophosphate + H2O <=> Thiamine + Orthophosphate (R02135, EC 3.1.3.1). Catalysed by alkaline phosphatase: MAB_0087c.
- (2S)-2-Phospholactate => (2S)-Lactyl-2-diphospho-5'-guanosine. (2S)-2-Phospholactate + GTP <=> (2S)-Lactyl-2-diphospho-5'-guanosine + Diphosphate (R09397, EC 2.7.7.68). Catalysed by 2-phospho-L-lactate/phosphoenolpyruvate guanylyltransferase: MAB_3289.
- (2S)-Lactyl-2-diphospho-5'-guanosine + 7,8-Didemethyl-8-hydroxy-5-deazariboflavin => Coenzyme F420-0. 7,8-Didemethyl-8-hydroxy-5-deazariboflavin + (2S)-Lactyl-2-diphospho-5'-guanosine <=> Coenzyme F420-0 + GMP (R09398, EC 2.7.8.28). Catalysed by LPPG:FO 2-phospho-L-lactate transferase: MAB_3607.
- 3-Aminopropanal => beta-Alanine. 3-Aminopropanal + NAD+ + H2O <=> beta-Alanine + NADH + H+ (R00904, EC 1.2.1.3). Catalysed by aldehyde dehydrogenase (NAD+): MAB_1218, MAB_4484, MAB_4605c.
- 8-Amino-7-(carboxyamino)nonanoate => Dethiobiotin. 8-Amino-7-(carboxyamino)nonanoate + ATP <=> Dethiobiotin + ADP + Orthophosphate (R12934, EC 6.3.3.3). Catalysed by dethiobiotin synthetase: MAB_2686c.
- L-Glutamate => gamma-L-Glutamyl-L-cysteine. ATP + L-Glutamate + L-Cysteine <=> ADP + Orthophosphate + gamma-L-Glutamyl-L-cysteine (R00894, EC 6.3.2.2). Catalysed by glutamate---cysteine ligase: MAB_0369.
- D-Ribose 5-phosphate + D-Glyceraldehyde 3-phosphate + L-Glutamine => Pyridoxal phosphate. D-Ribose 5-phosphate + D-Glyceraldehyde 3-phosphate + L-Glutamine <=> Pyridoxal phosphate + L-Glutamate + 3 H2O + Orthophosphate (R10089, EC 4.3.3.6). Catalysed by pyridoxal 5'-phosphate synthase pdxS subunit: MAB_2892c; pyridoxal 5'-phosphate synthase pdxT subunit: MAB_2890c.
- Chorismate => 4-Amino-4-deoxychorismate. Chorismate + L-Glutamine <=> 4-Amino-4-deoxychorismate + L-Glutamate (R01716, EC 2.6.1.85). Catalysed by para-aminobenzoate synthetase component II: MAB_0032; para-aminobenzoate synthetase component I: MAB_1124c.
- 4-Amino-4-deoxychorismate => 4-Aminobenzoate. 4-Amino-4-deoxychorismate <=> 4-Aminobenzoate + Pyruvate (R05553, EC 4.1.3.38). Catalysed by 4-amino-4-deoxychorismate lyase: MAB_0731.
- Heme => Heme O. Heme + H2O + trans,trans-Farnesyl diphosphate <=> Heme O + Diphosphate (R07411, EC 2.5.1.141). Catalysed by heme o synthase: MAB_2758c.
- Heme O => Heme A. Heme O + H2O + 2 Acceptor <=> Heme A + 2 Reduced acceptor (R07412, EC 1.17.99.9). Catalysed by heme a synthase: MAB_2754.
- GTP => 7,8-Dihydroneopterin 3'-triphosphate. GTP + H2O <=> 7,8-Dihydroneopterin 3'-triphosphate + Formate (R00424, EC 3.5.4.16). Catalysed by GTP cyclohydrolase IA: MAB_0534.
- 4-Methyl-5-(2-phosphooxyethyl)thiazole + 4-Amino-5-hydroxymethyl-2-methylpyrimidine diphosphate => Thiamin monophosphate. 4-Amino-5-hydroxymethyl-2-methylpyrimidine diphosphate + 4-Methyl-5-(2-phosphooxyethyl)thiazole <=> Diphosphate + Thiamin monophosphate (R03223, EC 2.5.1.3). Catalysed by thiamine-phosphate pyrophosphorylase: MAB_4219.
- NAD+ => NADP+. ATP + NAD+ <=> ADP + NADP+ (R00104, EC 2.7.1.23). Catalysed by NAD+ kinase: MAB_2360.
- Dihydrofolate <=> Folate. Dihydrofolate + NAD+ <=> Folate + NADH + H+ (R02235, EC 1.5.1.3). Catalysed by dihydrofolate reductase: MAB_3090c.
- Folate => Tetrahydrofolate. Tetrahydrofolate + 2 NAD+ <=> Folate + 2 NADH + 2 H+ (R00937, EC 1.5.1.3). Catalysed by dihydrofolate reductase: MAB_3090c.
- Tetrahydrofolate <=> THF-L-glutamate. ATP + Tetrahydrofolate + L-Glutamate <=> ADP + Orthophosphate + THF-L-glutamate (R00942, EC 6.3.2.17). Catalysed by dihydrofolate synthase / folylpolyglutamate synthase: MAB_1604.
- Folate => Tetrahydrofolate. Tetrahydrofolate + 2 NADP+ <=> Folate + 2 NADPH + 2 H+ (R00940, EC 1.5.1.3). Catalysed by dihydrofolate reductase: MAB_3090c.
- Dihydrofolate <=> Folate. Dihydrofolate + NADP+ <=> Folate + NADPH + H+ (R02236, EC 1.5.1.3). Catalysed by dihydrofolate reductase: MAB_3090c.
- 4-Amino-5-hydroxymethyl-2-methylpyrimidine => 4-Amino-2-methyl-5-(phosphooxymethyl)pyrimidine. ATP + 4-Amino-5-hydroxymethyl-2-methylpyrimidine <=> ADP + 4-Amino-2-methyl-5-(phosphooxymethyl)pyrimidine (R03471, EC 2.7.1.49). Catalysed by hydroxymethylpyrimidine/phosphomethylpyrimidine kinase: MAB_4197.
- Enzyme N6-(dihydrolipoyl)lysine <=> Enzyme N6-(lipoyl)lysine. Enzyme N6-(dihydrolipoyl)lysine + NAD+ <=> Enzyme N6-(lipoyl)lysine + NADH + H+ (R07618, EC 1.8.1.4). Catalysed by dihydrolipoyl dehydrogenase: MAB_0894c, MAB_4127c.
- L-Methionine => S-Adenosyl-L-methionine. Orthophosphate + Diphosphate + S-Adenosyl-L-methionine <=> ATP + L-Methionine + H2O (R00177, EC 2.5.1.6). Catalysed by S-adenosylmethionine synthetase: MAB_2820c.
- Nicotinamide => Nicotinate. Nicotinamide + H2O <=> Nicotinate + Ammonia (R01268, EC 3.5.1.19). Catalysed by nicotinamidase/pyrazinamidase: MAB_1472c.
- Nicotinate => Nicotinate D-ribonucleotide. Nicotinate D-ribonucleotide + Diphosphate + ADP + Orthophosphate <=> Nicotinate + 5-Phospho-alpha-D-ribose 1-diphosphate + ATP + H2O + H+ (R01724, EC 6.3.4.21). Catalysed by nicotinate phosphoribosyltransferase: MAB_1474c.
- Cob(I)alamin => Cobamide coenzyme. ATP + Cob(I)alamin <=> Triphosphate + Cobamide coenzyme (R01492, EC 2.5.1.17). Catalysed by cob(I)alamin adenosyltransferase: MAB_1456c; cob(I)alamin adenosyltransferase: MAB_3156c.
- 3-(4-Hydroxyphenyl)pyruvate => Homogentisate. 3-(4-Hydroxyphenyl)pyruvate + Oxygen <=> Homogentisate + CO2 (R02521, EC 1.13.11.27). Catalysed by 4-hydroxyphenylpyruvate dioxygenase: MAB_0893.
- L-Cysteine => [Enzyme]-S-sulfanylcysteine. [Enzyme]-cysteine + L-Cysteine <=> [Enzyme]-S-sulfanylcysteine + L-Alanine (R07460, EC 2.8.1.7). Catalysed by cysteine desulfurase: MAB_1093c, MAB_3357c, MAB_4673c.
- Reduced FMN => Dimethylbenzimidazole. Reduced FMN + Oxygen <=> Dimethylbenzimidazole + D-Erythrose 4-phosphate + H2O (R09083, EC 1.13.11.79). Catalysed by 5,6-dimethylbenzimidazole synthase: MAB_3351c.
- 7,8-Dihydrobiopterin => Tetrahydrobiopterin. Tetrahydrobiopterin + NADP+ <=> 7,8-Dihydrobiopterin + NADPH + H+ (R11765, EC 1.5.1.3). Catalysed by dihydrofolate reductase: MAB_3090c.
- THF-polyglutamate <=> THF-polyglutamate. ATP + THF-polyglutamate(n) + L-Glutamate <=> ADP + Orthophosphate + THF-polyglutamate(n+1) (R04241, EC 6.3.2.17). Catalysed by dihydrofolate synthase / folylpolyglutamate synthase: MAB_1604.

[Modules complete in this genome]
- Tetrahydrofolate biosynthesis, GTP => THF (M00126)
- Adenine ribonucleotide biosynthesis, IMP => ADP,ATP (M00049)
- Pyrimidine ribonucleotide biosynthesis, UMP => UDP/UTP,CDP/CTP (M00052)
- NAD biosynthesis, aspartate => quinolinate => NAD (M00115)
- Pantothenate biosynthesis, valine/L-aspartate => pantothenate (M00119)
- Coenzyme A biosynthesis, pantothenate => CoA (M00120)
- Cobalamin biosynthesis, cobyrinate a,c-diamide => cobalamin (M00122)
- Biotin biosynthesis, pimeloyl-ACP/CoA => biotin (M00123)
- Siroheme biosynthesis, glutamyl-tRNA => siroheme (M00846)
- Lipoic acid biosynthesis, plants and bacteria, octanoyl-ACP => dihydrolipoyl-E2/H (M00881)
- Heme biosynthesis, bacteria, glutamyl-tRNA => coproporphyrin III => heme (M00926)
- Pyridoxal phosphate biosynthesis, R5P + glyceraldehyde-3P + glutamine => pyridoxal-P (M00916)
